iCre1355_mixo (pramotec/GSMN_chlamy): Methionine metabolism
Organism: Chlamydomonas reinhardtii
28 reactions and 25 genes.

1. adenosylhomocysteinase (ADSH)
   S-Adenosyl-L-homocysteine + H2O ⇌ Adenosine + L-Homocysteine  (cytosol)
   Genes: Cre03.g204250.t1.2

2. adenosylhomocysteinase, mitochondria (ADSHm), EC 3.3.1.1
   S-Adenosyl-L-homocysteine + H2O ⇌ Adenosine + L-Homocysteine  (mitochondria)
   Genes: Cre03.g204250.t1.2

3. 5-methyltetrahydropteroyltriglutamate---homocysteine S-methyltransferase (MS), EC 2.1.1.14
   5-Methyltetrahydropteroyltri-L-glutamate + L-Homocysteine + H+ → Tetrahydropteroyltri-L-glutamate + L-Methionine  (mitochondria)
   Genes: Cre03.g180750.t1.2

4. methionine adenosyltransferase, mitochondria (MATm), EC 2.5.1.6
   ATP + L-Methionine + H2O → Phosphate + Diphosphate + S-Adenosyl-L-methionine + H+  (mitochondria)
   Genes: Cre06.g250200.t1.2

5. O-acetyl-L-homoserine acetate-lyase (AHAL), EC 2.5.1.49
   O-Acetyl-L-homoserine + Thiosulfate + Reduced thioredoxin → L-Homocysteine + HSO3- + Oxidized thioredoxin + Acetate + H+  (chloroplast)
   Genes: Cre03.g144627.t1.1 and (Cre10.g446100.t1.2 or Cre05.g243050.t1.2 or Cre01.g066552.t1.1)

6. O-acetyl-L-homoserine:hydrogen sulfide S-(3-amino-3-carboxypropyl)transferase (AHHST), EC 2.5.1.49
   O-Acetyl-L-homoserine + Hydrogen sulfide → L-Homocysteine + Acetate  (chloroplast)
   Genes: Cre03.g144627.t1.1

7. O-Acetyl-L-homoserine succinate-lyase (AHSL), EC 2.5.1.48
   O-Acetyl-L-homoserine + L-Cysteine → L-Cystathionine + Acetate + H+  (chloroplast)
   Genes: Cre03.g144627.t1.1

8. cystathionine beta-lyase (CBL), EC 4.4.1.8
   L-Cystathionine + H2O → L-Homocysteine + Ammonium + Pyruvate  (chloroplast)
   Genes: Cre16.g669550.t1.2

9. cystathione synthase (CYSTS), EC 4.2.1.22
   O-Phospho-L-homoserine + L-Cysteine → L-Cystathionine + Phosphate  (chloroplast)
   Genes: Cre03.g144627.t1.1

10. DNA (cytosine-5-)-methyltransferase (DMT), EC 2.1.1.37
   S-Adenosyl-L-methionine + DNA cytosine → S-Adenosyl-L-homocysteine + DNA 5-methylcytosine + H+  (nucleus)
   Genes: Cre10.g461750.t1.1 or Cre12.g484600.t1.2

11. S-adenosylmethioninamine:putrescine 3-aminopropyltransferase, mitochondria (APAPTm), EC 2.5.1.16
   S-Adenosylmethioninamine + Putrescine → 5-Methylthioadenosine + Spermidine + H+  (mitochondria)
   Genes: Cre12.g558450.t1.2

12. S-Methyl-5-thio-D-ribulose-1-phosphate hydro-lyase (M5TRPH)
   5-Methylthio-5-deoxy-D-ribulose 1-phosphate ⇌ 2,3-diketo-5-methylthio-1-phosphopentane + H2O  (cytosol)

13. acireductone synthase (ACRS), EC 3.1.3.77, 5.3.2.5
   2,3-diketo-5-methylthio-1-phosphopentane → 2-Hydroxy-3-keto-5-methylthiopentenyl-1-phosphate + H+  (cytosol)
   Genes: Cre01.g016528.t1.1

14. acireductone synthase, phosphate forming (ACRSP)
   2-Hydroxy-3-keto-5-methylthiopentenyl-1-phosphate + H2O → 1,2-Dihydroxy-5-(methylthio)pent-1-en-3-one + Phosphate  (cytosol)
   Genes: Cre01.g016528.t1.1

15. acireductone dioxygenase (ACDO), EC 1.13.11.54
   1,2-Dihydroxy-5-(methylthio)pent-1-en-3-one + O2 → 2-Keto-4-methylthiobutyric acid + Formate + H+  (cytosol)
   Genes: Cre12.g542850.t1.2

16. methionine-oxoglutarate transaminase (MOTA)
   2-Keto-4-methylthiobutyric acid + L-Glutamate → L-Methionine + 2-Oxoglutarate  (cytosol)

17. methionine adenosyltransferase (MAT)
   ATP + L-Methionine + H2O → Phosphate + Diphosphate + S-Adenosyl-L-methionine  (cytosol)
   Genes: Cre06.g250200.t1.2

18. 1-aminocyclopropane-1-carboxylate synthase (ACPCS), EC 4.4.1.14
   S-Adenosyl-L-methionine → 1-Aminocyclopropane-1-carboxylate + 5-Methylthioadenosine + H+  (cytosol)
   Genes: Cre06.g306400.t1.2

19. S-methyl-5'-thioadenosine phosphorylase (M5TAP)
   5-Methylthioadenosine + Phosphate → Adenine + 5-Methylthio-5-deoxy-D-ribose 1-phosphate  (cytosol)
   Genes: Cre08.g363300.t1.2

20. S-methyl-5-thioribose-1-phosphate isomerase (M5TRPI)
   5-Methylthio-5-deoxy-D-ribose 1-phosphate → 5-Methylthio-5-deoxy-D-ribulose 1-phosphate  (cytosol)
   Genes: Cre16.g687518.t1.1 or Cre16.g673550.t1.1

21. methylthioadenosine nucleosidase - adenosylhomocysteine nucleosidase (MTAN), EC 3.2.2.16, 3.2.2.9
   5-Methylthioadenosine + H2O → Adenine + 5-Methylthio-D-ribose  (cytosol)
   Genes: Cre03.g162550.t1.1

22. S-methyl-5-thioribose kinase (M5TRK)
   ATP + 5-Methylthio-D-ribose → ADP + 5-Methylthio-5-deoxy-D-ribose 1-phosphate + H+  (cytosol)
   Genes: Cre16.g673550.t1.1

23. S-adenosyl-L-methionine carboxy-lyase (AMCL)
   S-Adenosyl-L-methionine + H+ → S-Adenosylmethioninamine + CO2  (cytosol)
   Genes: Cre03.g205900.t1.2

24. S-adenosylmethioninamine:putrescine 3-aminopropyltransferase (APAPT)
   S-Adenosylmethioninamine + Putrescine → 5-Methylthioadenosine + Spermidine + H+  (cytosol)
   Genes: Cre12.g558450.t1.2

25. methionine---tRNA ligase (METTL)
   ATP + L-Methionine + tRNA(Met) → AMP + Diphosphate + L-Methionyl-tRNA (Met) + H+  (cytosol)
   Genes: Cre12.g487100.t1.2 or Cre02.g087950.t1.2

26. methionyl-tRNA formyltransferase (METTF)
   L-Methionyl-tRNA (Met) + 10-Formyltetrahydrofolate → 5,6,7,8-Tetrahydrofolate + N-Formylmethionyl-tRNA + H+  (cytosol)
   Genes: Cre12.g560550.t1.1 or Cre09.g392729.t1.1

27. Methionine-tRNA aminoacylhydrolase (METTAH)
   L-Methionyl-tRNA (Met) + H2O → L-Methionine + tRNA(Met)  (cytosol)
   Genes: Cre17.g747297.t1.1 or Cre02.g076600.t1.2

28. acireductone dioxygenase, CO forming (ACDO_co)
   1,2-Dihydroxy-5-(methylthio)pent-1-en-3-one + O2 → 3-(Methylthio)propionic acid + Formate + Carbon monoxide + H+  (cytosol)
   Genes: Cre12.g542850.t1.2

Genes: Cre03.g204250.t1.2, Cre12.g542850.t1.2, Cre06.g306400.t1.2, Cre01.g016528.t1.1, Cre03.g144627.t1.1, Cre10.g446100.t1.2, Cre05.g243050.t1.2, Cre01.g066552.t1.1, Cre16.g669550.t1.2, Cre10.g461750.t1.1, Cre12.g484600.t1.2, Cre08.g363300.t1.2, Cre16.g673550.t1.1, Cre16.g687518.t1.1, Cre06.g250200.t1.2, Cre12.g560550.t1.1, Cre09.g392729.t1.1, Cre12.g487100.t1.2, Cre02.g087950.t1.2, Cre03.g180750.t1.2, Cre17.g747297.t1.1, Cre02.g076600.t1.2, Cre03.g205900.t1.2, Cre12.g558450.t1.2, Cre03.g162550.t1.1